Alanine and aspartate metabolism in Fusobacterium gonidiaformans ATCC 25563
Subsystem of AGORA 1.03 Fusobacterium gonidiaformans ATCC 25563, a genome-scale metabolic model of Fusobacterium gonidiaformans ATCC 25563. It holds 8 reactions and 10 genes.

- L-alanine <-> D-alanine in the cytosol. Alanine Racemase (EC 5.1.1.1), encoded by 469615.3.peg.1058 or 469615.3.peg.948.
- 2 D-alanine + ATP -> ADP + D-Alanyl-D-alanine + H+ + phosphate in the cytosol. D-alanine--D-alanine ligase (EC 6.3.2.4), encoded by 469615.3.peg.880.
- N(omega)-(L-Arginino)succinate <-> L-argininium(1+) + Fumarate in the cytosol. Argininosuccinate Lyase (EC 4.3.2.1), encoded by 469615.3.peg..
- L-aspartate(1-) + ATP + L-citrulline <-> AMP + N(omega)-(L-Arginino)succinate + H+ + Diphosphate in the cytosol. argininosuccinate synthase, reversible, encoded by 469615.3.peg..
- L-aspartate(1-) + ATP + Ammonium -> AMP + L-asparagine + H+ + Diphosphate in the cytosol. asparagine synthetase (EC 6.3.1.1, 6.3.5.4), encoded by 469615.3.peg.1459.
- L-asparagine + H2O -> L-aspartate(1-) + Ammonium in the cytosol. L-Asparagine Amidohydrolase / Cyanoamino Acid Metabolism / Nitrogen Metabolism Ec:3.5.1.1 Ec:3.5.1.38, encoded by 469615.3.peg.1469.
- L-aspartate(1-) -> Fumarate + Ammonium in the cytosol. L-aspartase (EC 4.3.1.1), encoded by 469615.3.peg.817.
- 2-Oxoglutarate + L-aspartate(1-) <-> L-glutamate(1-) + Oxaloacetate in the cytosol. Aspartate Transaminase (EC 2.6.1.1), encoded by 469615.3.peg.1000 or 469615.3.peg.1141 or 469615.3.peg.787.